D-Glutamine and D-glutamate metabolism in Lactobacillus johnsonii
Subsystem of Lactobacillus johnsonii strain UMNLJ95 (Tjmoutinho/Lactobacillus), a genome-scale metabolic model of Lactobacillus johnsonii. It holds 3 reactions and 2 genes.
The model file names no subsystems; reactions are grouped by the subsystem or pathway that their identifiers have in BiGG, VMH, KEGG or MetaCyc, so a group may be only a fragment of its pathway.

- L-Glutamate <-> D-Glutamate in the cytosol. glutamate racemase (EC 5.1.1.3), encoded by 33959_._340_._peg_._540.
- ATP + D-Glutamate + UDP-N-acetylmuramoyl-L-alanine -> ADP + Phosphate + H+ + UDP-N-acetylmuramoyl-L-alanyl-D-glutamate in the cytosol. UDP-N-acetylmuramoyl-L-alanine:D-glutamate ligase(ADP-forming) (EC 6.3.2.9), encoded by 33959_._340_._peg_._973.
- ATP + L-Alanine + UDP-MurNAc -> ADP + Phosphate + H+ + UDP-N-acetylmuramoyl-L-alanine in the cytosol. UDP-N-acetylmuramate:L-alanine ligase (ADP-forming) (EC 6.3.2.8), no gene assigned.

Genes: 33959_._340_._peg_._973, 33959_._340_._peg_._540